Rectum.out.p_ctg.gfa.seq.fa.len.circular.fa.090 (ParkinsonLab/ChickenGIT_modeling), a genome-scale metabolic model of an organism or community that the file does not name: subsystems with one or two reactions (part 2 of 2)

- H2O + Cys-Gly → Glycine + L-Cysteine in the cytosol. L-cysteinylglycine dipeptidase (EC 3.4.13.18), encoded by Rectum_out_p_ctg_gfa_seq_fa_len_circular_1300032_1298677.
Subsystem: PWY3

- Phosphate + Propionyl-CoA ⇌ CoA + Propionyl phosphate in the cytosol. propanoyl-CoA:phosphate propanoyltransferase (EC 2.3.1.222), encoded by Rectum_out_p_ctg_gfa_seq_fa_len_circular_1001609_1000623.
- H+ + ATP + Isobutyrate ⇌ ADP + 2-Methylpropionyl phosphate in the cytosol. ATP:branched-chain-fatty-acid 1-phosphotransferase (EC 2.7.2.7, 2.7.2.1, 2.7.2.15, 2.7.2.14), encoded by Rectum_out_p_ctg_gfa_seq_fa_len_circular_1000535_999348.
Subsystem: L-threonine degradation I

- ATP + Formate + Tetrahydrofolate → Phosphate + ADP + 10-Formyltetrahydrofolate in the cytosol. Formate:tetrahydrofolate ligase (ADP-forming) (EC 6.3.4.3), encoded by Rectum_out_p_ctg_gfa_seq_fa_len_circular_1214172_1212517.
Subsystem: folate polyglutamylation

- NAD + Glycerol ⇌ H+ + NADH + Glycerone in the cytosol. glycerol:NAD+ 2-oxidoreductase (EC 1.1.1.6), encoded by Rectum_out_p_ctg_gfa_seq_fa_len_circular_477059_479638.
Subsystem: glycerol degradation V

- NAD + Glycerol ⇌ H+ + NADH + Glycerone in the cytosol. glycerol:NAD+ 2-oxidoreductase (EC 1.1.1.6), encoded by Rectum_out_p_ctg_gfa_seq_fa_len_circular_477059_479638.
Subsystem: glycerol degradation II

- NAD + Glycerol ⇌ H+ + NADH + D-Glyceraldehyde in the cytosol. Glycerol:NAD+ oxidoreductase (EC 1.1.1.1), encoded by Rectum_out_p_ctg_gfa_seq_fa_len_circular_477059_479638.
- NADP + Glycerol ⇌ H+ + NADPH + D-Glyceraldehyde in the cytosol. Glycerol:NADP+ oxidoreductase (EC 1.1.1.2), encoded by Rectum_out_p_ctg_gfa_seq_fa_len_circular_478412_479641 or Rectum_out_p_ctg_gfa_seq_fa_len_circular_924891_926033.
Subsystem: methylglyoxal degradation III

- ATP + D-Tagatose 6-phosphate → H+ + ADP + D-Tagatose 1,6-biphosphate in the cytosol. ATP:D-tagatose-6-phosphate 1-phosphotransferase (EC 2.7.1.11), encoded by Rectum_out_p_ctg_gfa_seq_fa_len_circular_1024704_1023571.
- D-Tagatose 1,6-biphosphate ⇌ Glycerone-phosphate + Glyceraldehyde3-phosphate in the cytosol. D-tagatose 1,6-bisphosphate D-glyceraldehyde-3-phosphate-lyase (glycerone-phosphate-forming) (EC 4.1.2.40), encoded by Rectum_out_p_ctg_gfa_seq_fa_len_circular_1010587_1009652.
Subsystem: galactitol degradation

- ATP + D-Tagatose 6-phosphate → H+ + ADP + D-Tagatose 1,6-biphosphate in the cytosol. ATP:D-tagatose-6-phosphate 1-phosphotransferase (EC 2.7.1.11), encoded by Rectum_out_p_ctg_gfa_seq_fa_len_circular_1024704_1023571.
- D-Tagatose 1,6-biphosphate ⇌ Glycerone-phosphate + Glyceraldehyde3-phosphate in the cytosol. D-tagatose 1,6-bisphosphate D-glyceraldehyde-3-phosphate-lyase (glycerone-phosphate-forming) (EC 4.1.2.40), encoded by Rectum_out_p_ctg_gfa_seq_fa_len_circular_1010587_1009652.
Subsystem: lactose and galactose degradation I

- ATP + D-Tagatose 6-phosphate → H+ + ADP + D-Tagatose 1,6-biphosphate in the cytosol. ATP:D-tagatose-6-phosphate 1-phosphotransferase (EC 2.7.1.11), encoded by Rectum_out_p_ctg_gfa_seq_fa_len_circular_1024704_1023571.
- D-Tagatose 1,6-biphosphate ⇌ Glycerone-phosphate + Glyceraldehyde3-phosphate in the cytosol. D-tagatose 1,6-bisphosphate D-glyceraldehyde-3-phosphate-lyase (glycerone-phosphate-forming) (EC 4.1.2.40), encoded by Rectum_out_p_ctg_gfa_seq_fa_len_circular_1010587_1009652.
Subsystem: N-acetyl-D-galactosamine degradation

- ATP + D-Tagatose 6-phosphate → H+ + ADP + D-Tagatose 1,6-biphosphate in the cytosol. ATP:D-tagatose-6-phosphate 1-phosphotransferase (EC 2.7.1.11), encoded by Rectum_out_p_ctg_gfa_seq_fa_len_circular_1024704_1023571.
- D-Tagatose 1,6-biphosphate ⇌ Glycerone-phosphate + Glyceraldehyde3-phosphate in the cytosol. D-tagatose 1,6-bisphosphate D-glyceraldehyde-3-phosphate-lyase (glycerone-phosphate-forming) (EC 4.1.2.40), encoded by Rectum_out_p_ctg_gfa_seq_fa_len_circular_1010587_1009652.
Subsystem: D-galactosamine and N-acetyl-D-galactosamine degradation

- D-Tagatose 1,6-biphosphate ⇌ Glycerone-phosphate + Glyceraldehyde3-phosphate in the cytosol. D-tagatose 1,6-bisphosphate D-glyceraldehyde-3-phosphate-lyase (glycerone-phosphate-forming) (EC 4.1.2.40), encoded by Rectum_out_p_ctg_gfa_seq_fa_len_circular_1010587_1009652.
Subsystem: D-tagatose degradation

- H2O + Uridine ⇌ Uracil + D-Ribose in the cytosol. Uridine ribohydrolase (EC 3.2.2.3), encoded by Rectum_out_p_ctg_gfa_seq_fa_len_circular_558733_560601.
- H2O + Uridine ⇌ Uracil + beta-D-Ribofuranose in the cytosol. Uridine ribohydrolase (EC 3.2.2.3), encoded by Rectum_out_p_ctg_gfa_seq_fa_len_circular_558733_560601.
Subsystem: pyrimidine ribonucleosides salvage II

- H2O + Uridine ⇌ Uracil + D-Ribose in the cytosol. Uridine ribohydrolase (EC 3.2.2.3), encoded by Rectum_out_p_ctg_gfa_seq_fa_len_circular_558733_560601.
- H2O + Uridine ⇌ Uracil + beta-D-Ribofuranose in the cytosol. Uridine ribohydrolase (EC 3.2.2.3), encoded by Rectum_out_p_ctg_gfa_seq_fa_len_circular_558733_560601.
Subsystem: pyrimidine ribonucleosides salvage III

- NAD + CoA + Butanal ⇌ H+ + NADH + Butyryl-CoA in the cytosol. butanal:NAD+ oxidoreductase (CoA-acylating) (EC 1.2.1.57), encoded by Rectum_out_p_ctg_gfa_seq_fa_len_circular_477050_479632.
- CoA + NADP + Butanal ⇌ H+ + NADPH + Butyryl-CoA in the cytosol. butanal:NADP+ oxidoreductase (CoA-acylating) (EC 1.2.1.57), encoded by Rectum_out_p_ctg_gfa_seq_fa_len_circular_477050_479632.
Subsystem: pyruvate fermentation to butanol II (engineered)

- NADP + 5-10-Methylenetetrahydrofolate ⇌ NADPH + 5-10-Methenyltetrahydrofolate in the cytosol. 5,10-methylenetetrahydrofolate:NADP+ oxidoreductase (EC 1.5.1.5), encoded by Rectum_out_p_ctg_gfa_seq_fa_len_circular_689969_690793.
- H2O + 5-10-Methenyltetrahydrofolate ⇌ H+ + 10-Formyltetrahydrofolate in the cytosol. 5,10-Methenyltetrahydrofolate 5-hydrolase(decyclizing) (EC 3.5.4.9), encoded by Rectum_out_p_ctg_gfa_seq_fa_len_circular_689969_690793.
Subsystem: formaldehyde oxidation VII (THF pathway)

- H2O + Nicotinamide → NH3 + Niacin in the cytosol. Nicotinamide amidohydrolase (EC 3.5.1.19), encoded by Rectum_out_p_ctg_gfa_seq_fa_len_circular_486881_488338.
Subsystem: aldoxime degradation

- H2O + Nicotinamide → NH3 + Niacin in the cytosol. Nicotinamide amidohydrolase (EC 3.5.1.19), encoded by Rectum_out_p_ctg_gfa_seq_fa_len_circular_486881_488338.
Subsystem: NAD salvage pathway I (PNC VI cycle)

- H2O + NAD + p-Hydroxybenzaldehyde ⇌ 2 H+ + NADH + 4-Hydroxybenzoate in the cytosol. 4-hydroxybenzaldehyde:NAD+ oxidoreductase (EC 1.2.1.28), encoded by Rectum_out_p_ctg_gfa_seq_fa_len_circular_923390_924817.
- H2O + NAD + 3-Hydroxybenzaldehyde ⇌ 2 H+ + NADH + 3-Hydroxybenzoate in the cytosol. 3-hydroxybenzaldehyde:NAD+ oxidoreductase (EC 1.2.1.28), encoded by Rectum_out_p_ctg_gfa_seq_fa_len_circular_923390_924817.
Subsystem: 4-hydroxymandelate degradation

- H2O + NAD + Glycolaldehyde ⇌ 2 H+ + NADH + Glycolate in the cytosol. glycolaldehyde:NAD+ oxidoreductase (EC 1.2.1.21), encoded by Rectum_out_p_ctg_gfa_seq_fa_len_circular_923390_924817.
- H2O + NAD + L-Lactaldehyde → 2 H+ + NADH + L-Lactate in the cytosol. (S)-lactaldehyde:NAD+ oxidoreductase (EC 1.2.1.21), encoded by Rectum_out_p_ctg_gfa_seq_fa_len_circular_923390_924817.
Subsystem: D-arabinose degradation I

- NAD + L-Threonine → H+ + NADH + L-2-Amino-acetoacetate in the cytosol. L-Threonine:NAD+ oxidoreductase (EC 1.1.1.103), encoded by Rectum_out_p_ctg_gfa_seq_fa_len_circular_477059_479638 or Rectum_out_p_ctg_gfa_seq_fa_len_circular_924879_926033.
Subsystem: aminopropanol phosphate biosynthesis II

- NAD + L-Threonine → H+ + NADH + L-2-Amino-acetoacetate in the cytosol. L-Threonine:NAD+ oxidoreductase (EC 1.1.1.103), encoded by Rectum_out_p_ctg_gfa_seq_fa_len_circular_477059_479638 or Rectum_out_p_ctg_gfa_seq_fa_len_circular_924879_926033.
Subsystem: L-threonine degradation III (to methylglyoxal)

- NAD + L-Threonine → H+ + NADH + L-2-Amino-acetoacetate in the cytosol. L-Threonine:NAD+ oxidoreductase (EC 1.1.1.103), encoded by Rectum_out_p_ctg_gfa_seq_fa_len_circular_477059_479638 or Rectum_out_p_ctg_gfa_seq_fa_len_circular_924879_926033.
Subsystem: L-threonine degradation II

- 2-Phospho-D-glycerate ⇌ 3-Phosphoglycerate in the cytosol. 2-Phospho-D-glycerate 2,3-phosphomutase (EC 5.4.2.12), encoded by Rectum_out_p_ctg_gfa_seq_fa_len_circular_1268747_1267248.
Subsystem: photorespiration II

- H+ + ATP + dAMP ⇌ ADP + dADP in the cytosol. ATP:dAMP phosphotransferase (EC 2.7.4.3), encoded by Rectum_out_p_ctg_gfa_seq_fa_len_circular_1287672_1287079.
Subsystem: purine deoxyribonucleosides salvage

- H2O + 5-10-Methenyltetrahydrofolate ⇌ H+ + 10-Formyltetrahydrofolate in the cytosol. 5,10-Methenyltetrahydrofolate 5-hydrolase(decyclizing) (EC 3.5.4.9), encoded by Rectum_out_p_ctg_gfa_seq_fa_len_circular_689969_690793.
Subsystem: tetrahydrofolate salvage from 5,10-methenyltetrahydrofolate

- L-Homoserine + Succinyl-CoA → CoA + O-Succinyl-L-homoserine in the cytosol. Succinyl-CoA:L-homoserine O-succinyltransferase (EC 2.3.1.46), encoded by Rectum_out_p_ctg_gfa_seq_fa_len_circular_770185_771084.
Subsystem: L-methionine biosynthesis I

- D-mannose-6-phosphate ⇌ D-Mannose1-phosphate in the cytosol. D-Mannose 6-phosphate 1,6-phosphomutase (EC 5.4.2.8, 2.7.5.7), encoded by Rectum_out_p_ctg_gfa_seq_fa_len_circular_201615_199915.
Subsystem: beta-(1,4)-mannan degradation

- D-mannose-6-phosphate ⇌ D-Mannose1-phosphate in the cytosol. D-Mannose 6-phosphate 1,6-phosphomutase (EC 5.4.2.8, 2.7.5.7), encoded by Rectum_out_p_ctg_gfa_seq_fa_len_circular_201615_199915.
Subsystem: beta-1,4-D-mannosyl-N-acetyl-D-glucosamine degradation

- H2O + NAD + D-Erythrose4-phosphate ⇌ 2 H+ + NADH + 4-Phosphoerythronate in the cytosol. D-erythrose 4-phosphate:NAD+ oxidoreductase (EC 1.2.1.72), encoded by Rectum_out_p_ctg_gfa_seq_fa_len_circular_1272360_1271362.
- H+ + Pyruvate + Glyceraldehyde3-phosphate → CO2 + 1-deoxy-D-xylulose5-phosphate in the cytosol. 1-Deoxy-D-xylulose-5-phosphate pyruvate-lyase (carboxylating) (EC 2.2.1.7, 4.1.3.37), encoded by Rectum_out_p_ctg_gfa_seq_fa_len_circular_1153244_1151487.
Subsystem: pyridoxal 5'-phosphate biosynthesis I

- Phosphate + Uridine ⇌ Ribose 1-phosphate + Uracil in the cytosol. Uridine:phosphate alpha-D-ribosyltransferase (EC 2.4.2.2, 2.4.2.3), encoded by Rectum_out_p_ctg_gfa_seq_fa_len_circular_29456_28242.
- Ribose 1-phosphate + 5-FU ⇌ Phosphate + 5-Fluorouridine in the cytosol. 5-fluorouridine:phosphate alpha-D-ribosyltransferase (EC 2.4.2.2, 2.4.2.3), encoded by Rectum_out_p_ctg_gfa_seq_fa_len_circular_29456_28242.
Subsystem: pyrimidine ribonucleosides degradation

- N-Acetyl-D-glucosamine 6-phosphate ⇌ N-Acetyl-D-glucosamine1-phosphate in the cytosol. N-Acetyl-D-glucosamine 1-phosphate 1,6-phosphomutase (EC 5.4.2.3, 2.7.5.2), encoded by Rectum_out_p_ctg_gfa_seq_fa_len_circular_1021685_1020327.
Subsystem: chitin derivatives degradation

- 5-10-Methylenetetrahydrofolate + dUMP → dTMP + Dihydrofolate in the cytosol. 5,10-Methylenetetrahydrofolate:dUMP C-methyltransferase (EC 2.1.1.45), encoded by Rectum_out_p_ctg_gfa_seq_fa_len_circular_1174079_1173264.
- 5-10-Methylenetetrahydrofolate + dUMP + FMNH2 ⇌ H+ + Tetrahydrofolate + dTMP + FMN in the cytosol. TMDSf (EC 2.1.1.45), encoded by Rectum_out_p_ctg_gfa_seq_fa_len_circular_1174079_1173264.
Subsystem: pyrimidine deoxyribonucleosides salvage

- H+ + NADH + Propanal ⇌ NAD + Optal in the cytosol. Propane-1,3-diol:NAD+ 1-oxidoreductase (EC 1.1.1.1), encoded by Rectum_out_p_ctg_gfa_seq_fa_len_circular_477059_479638 or Rectum_out_p_ctg_gfa_seq_fa_len_circular_924873_926033.
- NAD + 1,3-Propanediol ⇌ H+ + NADH + 3-Hydroxypropanal in the cytosol. propane-1,3-diol:NAD+ 1-oxidoreductase (EC 1.1.1.202), encoded by Rectum_out_p_ctg_gfa_seq_fa_len_circular_477059_479638 or Rectum_out_p_ctg_gfa_seq_fa_len_circular_924873_926033.
Subsystem: glycerol degradation III

- H2O + NAD + 5-Oxopentanoate ⇌ 2 H+ + NADH + Glutarate in the cytosol. glutarate-semialdehyde:NAD+ oxidoreductase (EC 1.2.1.20), encoded by Rectum_out_p_ctg_gfa_seq_fa_len_circular_923390_924817.
Subsystem: L-lysine degradation IV

- H2O + NAD + alpha-Tolualdehyde ⇌ H+ + NADH + PACT in the cytosol. Phenylacetaldehyde:NAD+ oxidoreductase (EC 1.2.1.5), encoded by Rectum_out_p_ctg_gfa_seq_fa_len_circular_923390_924805.
Subsystem: phenylethylamine degradation I

- H2O + NAD + alpha-Tolualdehyde ⇌ H+ + NADH + PACT in the cytosol. Phenylacetaldehyde:NAD+ oxidoreductase (EC 1.2.1.5), encoded by Rectum_out_p_ctg_gfa_seq_fa_len_circular_923390_924805.
Subsystem: L-phenylalanine degradation II (anaerobic)

- H2O + NAD + alpha-Tolualdehyde ⇌ H+ + NADH + PACT in the cytosol. Phenylacetaldehyde:NAD+ oxidoreductase (EC 1.2.1.5), encoded by Rectum_out_p_ctg_gfa_seq_fa_len_circular_923390_924805.
Subsystem: phenylethylamine degradation II

- H2O + NAD + alpha-Tolualdehyde ⇌ H+ + NADH + PACT in the cytosol. Phenylacetaldehyde:NAD+ oxidoreductase (EC 1.2.1.5), encoded by Rectum_out_p_ctg_gfa_seq_fa_len_circular_923390_924805.
Subsystem: styrene degradation

- H2O + NAD + alpha-Tolualdehyde ⇌ H+ + NADH + PACT in the cytosol. Phenylacetaldehyde:NAD+ oxidoreductase (EC 1.2.1.5), encoded by Rectum_out_p_ctg_gfa_seq_fa_len_circular_923390_924805.
Subsystem: phenylethanol degradation

- H2O + NAD + Betaine aldehyde → 2 H+ + NADH + BET in the cytosol. p-cumic alcohol:NAD+ oxidoreductase (EC 1.2.1.8), encoded by Rectum_out_p_ctg_gfa_seq_fa_len_circular_923390_924805.
- H2O + NADP + Betaine aldehyde ⇌ 2 H+ + NADPH + BET in the cytosol. p-Cumic alcohol:NADP+ oxidoreductase (EC 1.2.1.8), encoded by Rectum_out_p_ctg_gfa_seq_fa_len_circular_923390_924805.
Subsystem: glycine betaine biosynthesis I (Gram-negative bacteria)

- H2O + NAD + Betaine aldehyde → 2 H+ + NADH + BET in the cytosol. p-cumic alcohol:NAD+ oxidoreductase (EC 1.2.1.8), encoded by Rectum_out_p_ctg_gfa_seq_fa_len_circular_923390_924805.
- H2O + NADP + Betaine aldehyde ⇌ 2 H+ + NADPH + BET in the cytosol. p-Cumic alcohol:NADP+ oxidoreductase (EC 1.2.1.8), encoded by Rectum_out_p_ctg_gfa_seq_fa_len_circular_923390_924805.
Subsystem: choline degradation I

- H2O + NAD + Betaine aldehyde → 2 H+ + NADH + BET in the cytosol. p-cumic alcohol:NAD+ oxidoreductase (EC 1.2.1.8), encoded by Rectum_out_p_ctg_gfa_seq_fa_len_circular_923390_924805.
- H2O + NADP + Betaine aldehyde ⇌ 2 H+ + NADPH + BET in the cytosol. p-Cumic alcohol:NADP+ oxidoreductase (EC 1.2.1.8), encoded by Rectum_out_p_ctg_gfa_seq_fa_len_circular_923390_924805.
Subsystem: glycine betaine biosynthesis II (Gram-positive bacteria)

- H2O + NAD + 4-Hydroxyphenylacetaldehyde ⇌ 2 H+ + NADH + 4-Hydroxyphenylacetate in the cytosol. 4-Hydroxyphenylacetaldehyde:NAD+ oxidoreductase (EC 1.2.1.53), encoded by Rectum_out_p_ctg_gfa_seq_fa_len_circular_923390_924817.
Subsystem: TYR-DEG-4HPAC

- H2O + NAD + 2-Hydroxymuconic semialdehyde ⇌ 2 H+ + NADH + 2-Hydroxymuconate in the cytosol. 2-Hydroxymuconate semialdehyde:NAD+ 6-oxidoreductase (EC 1.2.1.85), encoded by Rectum_out_p_ctg_gfa_seq_fa_len_circular_923381_924814.
Subsystem: catechol degradation to 2-hydroxypentadienoate II

- H2O + NAD + 2-Hydroxymuconic semialdehyde ⇌ 2 H+ + NADH + 2-Hydroxymuconate in the cytosol. 2-Hydroxymuconate semialdehyde:NAD+ 6-oxidoreductase (EC 1.2.1.85), encoded by Rectum_out_p_ctg_gfa_seq_fa_len_circular_923381_924814.
Subsystem: protocatechuate degradation III (para-cleavage pathway)

- H2O + NAD + 2-Hydroxymuconic semialdehyde ⇌ 2 H+ + NADH + 2-Hydroxymuconate in the cytosol. 2-Hydroxymuconate semialdehyde:NAD+ 6-oxidoreductase (EC 1.2.1.85), encoded by Rectum_out_p_ctg_gfa_seq_fa_len_circular_923381_924814.
Subsystem: 4-amino-3-hydroxybenzoate degradation

- H2O + NAD + 2-Hydroxymuconic semialdehyde ⇌ 2 H+ + NADH + 2-Hydroxymuconate in the cytosol. 2-Hydroxymuconate semialdehyde:NAD+ 6-oxidoreductase (EC 1.2.1.85), encoded by Rectum_out_p_ctg_gfa_seq_fa_len_circular_923381_924814.
Subsystem: 2,3-dihydroxybenzoate degradation

- H2O + NAD + Salicylaldehyde ⇌ 2 H+ + NADH + SALC in the cytosol. salicylaldehyde:NAD+ oxidoreductase (EC 1.2.1.65), encoded by Rectum_out_p_ctg_gfa_seq_fa_len_circular_923390_924817.
Subsystem: naphthalene degradation (aerobic)

- H2O + NAD + Salicylaldehyde ⇌ 2 H+ + NADH + SALC in the cytosol. salicylaldehyde:NAD+ oxidoreductase (EC 1.2.1.65), encoded by Rectum_out_p_ctg_gfa_seq_fa_len_circular_923390_924817.
Subsystem: carbaryl degradation

- H2O + NAD + 4-Guanidinobutanal ⇌ 2 H+ + NADH + 4-Guanidinobutanoate in the cytosol. 4-Guanidinobutanal:NAD+ 1-oxidoreductase (EC 1.2.1.54), encoded by Rectum_out_p_ctg_gfa_seq_fa_len_circular_923390_924817.
Subsystem: L-arginine degradation VIII (arginine oxidase pathway)

- H2O + NAD + 4-Guanidinobutanal ⇌ 2 H+ + NADH + 4-Guanidinobutanoate in the cytosol. 4-Guanidinobutanal:NAD+ 1-oxidoreductase (EC 1.2.1.54), encoded by Rectum_out_p_ctg_gfa_seq_fa_len_circular_923390_924817.
Subsystem: L-arginine degradation IX (arginine:pyruvate transaminase pathway)

- ATP + D-Tagatose 6-phosphate → H+ + ADP + D-Tagatose 1,6-biphosphate in the cytosol. ATP:D-tagatose-6-phosphate 1-phosphotransferase (EC 2.7.1.11), encoded by Rectum_out_p_ctg_gfa_seq_fa_len_circular_1024704_1023571.
Subsystem: fructose degradation

- H2O + NAD + 2-Aminomuconate semialdehyde ⇌ 3 H+ + NADH + o-Aminomuconate in the cytosol. 2-Aminomuconate semialdehyde:NAD+ 6-oxidoreductase (EC 1.2.1.32), encoded by Rectum_out_p_ctg_gfa_seq_fa_len_circular_923390_924817.
- H2O + NAD + 2-Hydroxy-5-methyl-cis,cis-muconic semialdehyde ⇌ 2 H+ + NADH + 2-Hydroxy-5-methyl-cis,cis-muconate in the cytosol. 2-hydroxy-5-methyl-cis,cis-muconic semialdehyde:NAD+ 6-oxidoreductase (EC 1.2.1.32), encoded by Rectum_out_p_ctg_gfa_seq_fa_len_circular_923390_924817.
Subsystem: 4-nitrotoluene degradation II

- H2O + NAD + 2-Aminomuconate semialdehyde ⇌ 3 H+ + NADH + o-Aminomuconate in the cytosol. 2-Aminomuconate semialdehyde:NAD+ 6-oxidoreductase (EC 1.2.1.32), encoded by Rectum_out_p_ctg_gfa_seq_fa_len_circular_923390_924817.
- H2O + NAD + 2-Hydroxy-5-methyl-cis,cis-muconic semialdehyde ⇌ 2 H+ + NADH + 2-Hydroxy-5-methyl-cis,cis-muconate in the cytosol. 2-hydroxy-5-methyl-cis,cis-muconic semialdehyde:NAD+ 6-oxidoreductase (EC 1.2.1.32), encoded by Rectum_out_p_ctg_gfa_seq_fa_len_circular_923390_924817.
Subsystem: 4-chloronitrobenzene degradation

- H2O + NAD + 2-Aminomuconate semialdehyde ⇌ 3 H+ + NADH + o-Aminomuconate in the cytosol. 2-Aminomuconate semialdehyde:NAD+ 6-oxidoreductase (EC 1.2.1.32), encoded by Rectum_out_p_ctg_gfa_seq_fa_len_circular_923390_924817.
- H2O + NAD + 2-Hydroxy-5-methyl-cis,cis-muconic semialdehyde ⇌ 2 H+ + NADH + 2-Hydroxy-5-methyl-cis,cis-muconate in the cytosol. 2-hydroxy-5-methyl-cis,cis-muconic semialdehyde:NAD+ 6-oxidoreductase (EC 1.2.1.32), encoded by Rectum_out_p_ctg_gfa_seq_fa_len_circular_923390_924817.
Subsystem: 2-amino-3-carboxymuconate semialdehyde degradation to 2-hydroxypentadienoate

- H2O + NAD + 2-Aminomuconate semialdehyde ⇌ 3 H+ + NADH + o-Aminomuconate in the cytosol. 2-Aminomuconate semialdehyde:NAD+ 6-oxidoreductase (EC 1.2.1.32), encoded by Rectum_out_p_ctg_gfa_seq_fa_len_circular_923390_924817.
- H2O + NAD + 2-Hydroxy-5-methyl-cis,cis-muconic semialdehyde ⇌ 2 H+ + NADH + 2-Hydroxy-5-methyl-cis,cis-muconate in the cytosol. 2-hydroxy-5-methyl-cis,cis-muconic semialdehyde:NAD+ 6-oxidoreductase (EC 1.2.1.32), encoded by Rectum_out_p_ctg_gfa_seq_fa_len_circular_923390_924817.
Subsystem: 2-aminophenol degradation

- ATP + H2CO3 + Dimethylacryloyl-CoA → Phosphate + H+ + ADP + 3-Methylglutaconyl-CoA in the cytosol. 3-Methylcrotonoyl-CoA:carbon-dioxide ligase (ADP-forming) (EC 6.4.1.4), encoded by Rectum_out_p_ctg_gfa_seq_fa_len_circular_606142_607464.
Subsystem: L-leucine degradation I

- H2O + NAD + 5-Carboxymethyl-2-hydroxymuconic semialdehyde ⇌ 2 H+ + NADH + 5-Carboxymethyl-2-hydroxymuconate in the cytosol. 5-carboxymethyl-2-hydroxymuconic-semialdehyde:NAD+ oxidoreductase (EC 1.2.1.60), encoded by Rectum_out_p_ctg_gfa_seq_fa_len_circular_923390_924805.
Subsystem: protocatechuate degradation I (meta-cleavage pathway)

- H2O + NADP + 6-Oxohexanoate ⇌ 2 H+ + NADPH + Adipate in the cytosol. 6-Oxohexanoate:NADP oxidoreductase (EC 1.2.1.63), encoded by Rectum_out_p_ctg_gfa_seq_fa_len_circular_923381_924814.
Subsystem: cyclohexanol degradation

- H2O + NADP + 6-Oxohexanoate ⇌ 2 H+ + NADPH + Adipate in the cytosol. 6-Oxohexanoate:NADP oxidoreductase (EC 1.2.1.63), encoded by Rectum_out_p_ctg_gfa_seq_fa_len_circular_923381_924814.
Subsystem: nylon-6 oligomer degradation

- NAD + 4-Sulfobenzyl alcohol ⇌ H+ + NADH + 4-Sulfobenzaldehyde in the cytosol. 4-(hydroxymethyl)benzenesulfonate:NAD+ oxidoreductase (EC 1.1.1.257), encoded by Rectum_out_p_ctg_gfa_seq_fa_len_circular_923390_924805.
- H2O + NAD + 4-Sulfobenzaldehyde ⇌ 2 H+ + NADH + 4-Sulfobenzoate in the cytosol. 4-formylbenzenesulfonate:NAD+ oxidoreductase (EC 1.2.1.62), encoded by Rectum_out_p_ctg_gfa_seq_fa_len_circular_923390_924805.
Subsystem: 4-toluenesulfonate degradation I

- 2 H+ + NADPH + Acetoacetyl-CoA → NADP + 3-Hydroxybutanoyl-CoA in the cytosol. (S)-3-Hydroxybutanoyl-CoA:NADP+ oxidoreductase (EC 1.1.1.36), encoded by Rectum_out_p_ctg_gfa_seq_fa_len_circular_602682_603404.
Subsystem: PYR-TO-BUT-NADPH

- H+ + Pyruvate + Glyceraldehyde3-phosphate → CO2 + 1-deoxy-D-xylulose5-phosphate in the cytosol. 1-Deoxy-D-xylulose-5-phosphate pyruvate-lyase (carboxylating) (EC 2.2.1.7, 4.1.3.37), encoded by Rectum_out_p_ctg_gfa_seq_fa_len_circular_1153244_1151487.
Subsystem: methylerythritol phosphate pathway I

- H+ + Pyruvate + Glyceraldehyde3-phosphate → CO2 + 1-deoxy-D-xylulose5-phosphate in the cytosol. 1-Deoxy-D-xylulose-5-phosphate pyruvate-lyase (carboxylating) (EC 2.2.1.7, 4.1.3.37), encoded by Rectum_out_p_ctg_gfa_seq_fa_len_circular_1153244_1151487.
Subsystem: methylerythritol phosphate pathway II

- H2O + NAD + Vanillin → 2 H+ + NADH + Vanillate in the cytosol. vanillin:NAD oxidoreductase (EC 1.2.1.67), encoded by Rectum_out_p_ctg_gfa_seq_fa_len_circular_923390_924817.
- H2O + NAD + Protocatechualdehyde ⇌ H+ + NADH + Protocatechuate in the cytosol. Vanillin: NAD oxidoreductase (34dhbald) (EC 1.2.1.67), encoded by Rectum_out_p_ctg_gfa_seq_fa_len_circular_923390_924817.
Subsystem: 4-coumarate degradation (anaerobic)

- H2O + NAD + Vanillin → 2 H+ + NADH + Vanillate in the cytosol. vanillin:NAD oxidoreductase (EC 1.2.1.67), encoded by Rectum_out_p_ctg_gfa_seq_fa_len_circular_923390_924817.
- H2O + NAD + Protocatechualdehyde ⇌ H+ + NADH + Protocatechuate in the cytosol. Vanillin: NAD oxidoreductase (34dhbald) (EC 1.2.1.67), encoded by Rectum_out_p_ctg_gfa_seq_fa_len_circular_923390_924817.
Subsystem: vanillin and vanillate degradation I

- H2O + NAD + Vanillin → 2 H+ + NADH + Vanillate in the cytosol. vanillin:NAD oxidoreductase (EC 1.2.1.67), encoded by Rectum_out_p_ctg_gfa_seq_fa_len_circular_923390_924817.
- H2O + NAD + Protocatechualdehyde ⇌ H+ + NADH + Protocatechuate in the cytosol. Vanillin: NAD oxidoreductase (34dhbald) (EC 1.2.1.67), encoded by Rectum_out_p_ctg_gfa_seq_fa_len_circular_923390_924817.
Subsystem: vanillin and vanillate degradation II

- H2O + NAD + Vanillin → 2 H+ + NADH + Vanillate in the cytosol. vanillin:NAD oxidoreductase (EC 1.2.1.67), encoded by Rectum_out_p_ctg_gfa_seq_fa_len_circular_923390_924817.
- H2O + NAD + Protocatechualdehyde ⇌ H+ + NADH + Protocatechuate in the cytosol. Vanillin: NAD oxidoreductase (34dhbald) (EC 1.2.1.67), encoded by Rectum_out_p_ctg_gfa_seq_fa_len_circular_923390_924817.
Subsystem: 4-coumarate degradation (aerobic)

- H2O + NAD + Vanillin → 2 H+ + NADH + Vanillate in the cytosol. vanillin:NAD oxidoreductase (EC 1.2.1.67), encoded by Rectum_out_p_ctg_gfa_seq_fa_len_circular_923390_924817.
- H2O + NAD + Protocatechualdehyde ⇌ H+ + NADH + Protocatechuate in the cytosol. Vanillin: NAD oxidoreductase (34dhbald) (EC 1.2.1.67), encoded by Rectum_out_p_ctg_gfa_seq_fa_len_circular_923390_924817.
Subsystem: trans-caffeate degradation (aerobic)

- H2O + NAD + Sulfoacetaldehyde ⇌ 2 H+ + NADH + Sulfoacetate in the cytosol. sulfoacetaldehyde:NAD+ oxidoreductase (EC 1.2.1.73), encoded by Rectum_out_p_ctg_gfa_seq_fa_len_circular_923390_924805.
Subsystem: sulfoacetaldehyde degradation II

- Acetyl-CoA + carboxybiotin → Malonyl-CoA + BIOT in the cytosol. Acetyl-CoA carbon-dioxide ligase (EC 2.1.3.15), encoded by Rectum_out_p_ctg_gfa_seq_fa_len_circular_607658_608521 and Rectum_out_p_ctg_gfa_seq_fa_len_circular_608544_609332.
- Acetyl-CoA + Carboxybiotin-carboxyl-carrier protein → Malonyl-CoA + Holo-[carboxylase] in the cytosol. Acetyl-CoA:carbon-dioxide ligase (ADP-forming) (EC 2.1.3.15), encoded by Rectum_out_p_ctg_gfa_seq_fa_len_circular_607658_608521 and Rectum_out_p_ctg_gfa_seq_fa_len_circular_608544_609332.
Subsystem: candicidin biosynthesis

- Malonyl-CoA + ACP → CoA + Malonyl-acyl-carrierprotein- in the cytosol. Malonyl-CoA:[acyl-carrier-protein] S-malonyltransferase (EC 2.3.1.39), encoded by Rectum_out_p_ctg_gfa_seq_fa_len_circular_410467_408845 or Rectum_out_p_ctg_gfa_seq_fa_len_circular_601707_602636 or Rectum_out_p_ctg_gfa_seq_fa_len_circular_602742_603404.
Subsystem: mycobactin biosynthesis

- Malonyl-CoA + ACP → CoA + Malonyl-acyl-carrierprotein- in the cytosol. Malonyl-CoA:[acyl-carrier-protein] S-malonyltransferase (EC 2.3.1.39), encoded by Rectum_out_p_ctg_gfa_seq_fa_len_circular_410467_408845 or Rectum_out_p_ctg_gfa_seq_fa_len_circular_601707_602636 or Rectum_out_p_ctg_gfa_seq_fa_len_circular_602742_603404.
Subsystem: mupirocin biosynthesis

- Malonyl-CoA + ACP → CoA + Malonyl-acyl-carrierprotein- in the cytosol. Malonyl-CoA:[acyl-carrier-protein] S-malonyltransferase (EC 2.3.1.39), encoded by Rectum_out_p_ctg_gfa_seq_fa_len_circular_410467_408845 or Rectum_out_p_ctg_gfa_seq_fa_len_circular_601707_602636 or Rectum_out_p_ctg_gfa_seq_fa_len_circular_602742_603404.
Subsystem: bryostatin biosynthesis

- Malonyl-CoA + ACP → CoA + Malonyl-acyl-carrierprotein- in the cytosol. Malonyl-CoA:[acyl-carrier-protein] S-malonyltransferase (EC 2.3.1.39), encoded by Rectum_out_p_ctg_gfa_seq_fa_len_circular_410467_408845 or Rectum_out_p_ctg_gfa_seq_fa_len_circular_601707_602636 or Rectum_out_p_ctg_gfa_seq_fa_len_circular_602742_603404.
Subsystem: pederin biosynthesis

- Malonyl-CoA + ACP → CoA + Malonyl-acyl-carrierprotein- in the cytosol. Malonyl-CoA:[acyl-carrier-protein] S-malonyltransferase (EC 2.3.1.39), encoded by Rectum_out_p_ctg_gfa_seq_fa_len_circular_410467_408845 or Rectum_out_p_ctg_gfa_seq_fa_len_circular_601707_602636 or Rectum_out_p_ctg_gfa_seq_fa_len_circular_602742_603404.
Subsystem: PWY-8438

- ATP + L-Serine + tRNA(Ser) ⇌ PPi + 2 H+ + AMP + L-Seryl-tRNA(Ser) in the cytosol. L-Serine:tRNA(Ser) ligase (AMP-forming) (EC 6.1.1.11), encoded by Rectum_out_p_ctg_gfa_seq_fa_len_circular_536582_535326.
Subsystem: L-selenocysteine biosynthesis I (bacteria)

- Base Q + tRNA guanine ⇌ H+ + Guanine + tRNA queuine in the cytosol. tRNA-guanine:queuine tRNA-ribosyltransferase (EC 2.4.2.29), encoded by Rectum_out_p_ctg_gfa_seq_fa_len_circular_1137890_1137003.
Subsystem: queuosine biosynthesis

- Base Q + tRNA guanine ⇌ H+ + Guanine + tRNA queuine in the cytosol. tRNA-guanine:queuine tRNA-ribosyltransferase (EC 2.4.2.29), encoded by Rectum_out_p_ctg_gfa_seq_fa_len_circular_1137890_1137003.
Subsystem: queuosine biosynthesis III (queuosine salvage)

- ATP + Deoxynucleoside phosphate ⇌ ADP + Deoxynucleoside diphosphate in the cytosol. ATP:deoxynucleoside-phosphate phosphotransferase (EC 2.7.4.25, 2.7.4.14, 2.7.4.13), encoded by Rectum_out_p_ctg_gfa_seq_fa_len_circular_751754_752380.
Subsystem: pyrimidine deoxyribonucleotide phosphorylation

- 3 H+ + 3 NADPH + 3 O2 + Methostenol → 4 H2O + 3 NADP + CO2 + Lathosterol in the cytosol. rxn06655 (EC 1.1.1.170), encoded by Rectum_out_p_ctg_gfa_seq_fa_len_circular_274267_270353.
Subsystem: sterol biosynthesis (methylotrophs)

- ATP + L-Glutamate + tRNA-Glu → PPi + H+ + AMP + L-Glutamyl-tRNA-Glu in the cytosol. L-Glutamate:tRNA(Glu) ligase (AMP-forming) (EC 6.1.1.17), encoded by Rectum_out_p_ctg_gfa_seq_fa_len_circular_532798_534342.
Subsystem: tetrapyrrole biosynthesis I (from glutamate)

- L-Cysteine + a [ThiI sulfur-carrier protein]-L-cysteine → L-Alanine + a ThiI persulfide in the cytosol. RXN-9787 (EC 2.8.1.7), encoded by Rectum_out_p_ctg_gfa_seq_fa_len_circular_10575_9532.
- a ThiI persulfide + Adenylated-ThiS-Proteins + 2 Reducedferredoxin → AMP + a [ThiI sulfur-carrier protein]-L-cysteine + C-terminal Gly-NH-CH(2)-C(O)SH residue + 2 Oxidizedferredoxin in the cytosol. RXN-9788 (EC 2.8.1.7), encoded by Rectum_out_p_ctg_gfa_seq_fa_len_circular_10575_9532.
Subsystem: L-alanine biosynthesis III

- L-Cysteine + a [ThiI sulfur-carrier protein]-L-cysteine → L-Alanine + a ThiI persulfide in the cytosol. RXN-9787 (EC 2.8.1.7), encoded by Rectum_out_p_ctg_gfa_seq_fa_len_circular_10575_9532.
- a ThiI persulfide + Adenylated-ThiS-Proteins + 2 Reducedferredoxin → AMP + a [ThiI sulfur-carrier protein]-L-cysteine + C-terminal Gly-NH-CH(2)-C(O)SH residue + 2 Oxidizedferredoxin in the cytosol. RXN-9788 (EC 2.8.1.7), encoded by Rectum_out_p_ctg_gfa_seq_fa_len_circular_10575_9532.
Subsystem: molybdopterin biosynthesis

- L-Cysteine + a [ThiI sulfur-carrier protein]-L-cysteine → L-Alanine + a ThiI persulfide in the cytosol. RXN-9787 (EC 2.8.1.7), encoded by Rectum_out_p_ctg_gfa_seq_fa_len_circular_10575_9532.
- a ThiI persulfide + Adenylated-ThiS-Proteins + 2 Reducedferredoxin → AMP + a [ThiI sulfur-carrier protein]-L-cysteine + C-terminal Gly-NH-CH(2)-C(O)SH residue + 2 Oxidizedferredoxin in the cytosol. RXN-9788 (EC 2.8.1.7), encoded by Rectum_out_p_ctg_gfa_seq_fa_len_circular_10575_9532.
Subsystem: [2Fe-2S] iron-sulfur cluster biosynthesis

- L-Cysteine + a [ThiI sulfur-carrier protein]-L-cysteine → L-Alanine + a ThiI persulfide in the cytosol. RXN-9787 (EC 2.8.1.7), encoded by Rectum_out_p_ctg_gfa_seq_fa_len_circular_10575_9532.
- a ThiI persulfide + Adenylated-ThiS-Proteins + 2 Reducedferredoxin → AMP + a [ThiI sulfur-carrier protein]-L-cysteine + C-terminal Gly-NH-CH(2)-C(O)SH residue + 2 Oxidizedferredoxin in the cytosol. RXN-9788 (EC 2.8.1.7), encoded by Rectum_out_p_ctg_gfa_seq_fa_len_circular_10575_9532.
Subsystem: tRNA-uridine 2-thiolation and selenation (bacteria)

- L-Cysteine + a [ThiI sulfur-carrier protein]-L-cysteine → L-Alanine + a ThiI persulfide in the cytosol. RXN-9787 (EC 2.8.1.7), encoded by Rectum_out_p_ctg_gfa_seq_fa_len_circular_10575_9532.
- a ThiI persulfide + Adenylated-ThiS-Proteins + 2 Reducedferredoxin → AMP + a [ThiI sulfur-carrier protein]-L-cysteine + C-terminal Gly-NH-CH(2)-C(O)SH residue + 2 Oxidizedferredoxin in the cytosol. RXN-9788 (EC 2.8.1.7), encoded by Rectum_out_p_ctg_gfa_seq_fa_len_circular_10575_9532.
Subsystem: bis(guanylyl molybdopterin) cofactor sulfurylation

- L-Cysteine + a [ThiI sulfur-carrier protein]-L-cysteine → L-Alanine + a ThiI persulfide in the cytosol. RXN-9787 (EC 2.8.1.7), encoded by Rectum_out_p_ctg_gfa_seq_fa_len_circular_10575_9532.
- a ThiI persulfide + Adenylated-ThiS-Proteins + 2 Reducedferredoxin → AMP + a [ThiI sulfur-carrier protein]-L-cysteine + C-terminal Gly-NH-CH(2)-C(O)SH residue + 2 Oxidizedferredoxin in the cytosol. RXN-9788 (EC 2.8.1.7), encoded by Rectum_out_p_ctg_gfa_seq_fa_len_circular_10575_9532.
Subsystem: cytidylyl molybdenum cofactor sulfurylation